Vitamin B6 metabolism in Lactobacillus ultunensis DSM 16047
Subsystem of Lactobacillus ultunensis DSM 16047 (Tjmoutinho/Lactobacillus), a genome-scale metabolic model of Lactobacillus ultunensis DSM 16047. It holds 6 reactions and 4 genes.
The model file names no subsystems; reactions are grouped by the subsystem or pathway that their identifiers have in BiGG, VMH, KEGG or MetaCyc, so a group may be only a fragment of its pathway.

- H2O + NAD + D-Erythrose4-phosphate => NADH + 2 H+ + 4-Phosphoerythronate in the cytosol. D-erythrose 4-phosphate:NAD+ oxidoreductase (EC 1.2.1.72), encoded by 525365_._3_._peg_._749.
- ATP + Pyridoxal <=> ADP + Pyridoxal phosphate + H+ in the cytosol. ATP:pyridoxal 5'-phosphotransferase (EC 2.7.1.35), encoded by 525365_._3_._peg_._311 or 525365_._3_._peg_._1260.
- H2O + 4-(Phosphonooxy)-threonine => Phosphate + 4-Hydroxy-L-threonine in the cytosol. O-Phospho-4-hydroxy-L-threonine phospho-lyase (adding water) (EC 4.2.3.1), encoded by 525365_._3_._peg_._1262.
- ATP + Pyridoxol <=> ADP + H+ + Pyridoxine phosphate in the cytosol. ATP:pyridoxine 5'-phosphotransferase (EC 2.7.1.-, 2.7.1.35), encoded by 525365_._3_._peg_._311 or 525365_._3_._peg_._1260.
- ATP + PM <=> ADP + H+ + Pyridoxamine phosphate in the cytosol. ATP:pyridoxal 5'-phosphotransferase (EC 2.7.1.35), encoded by 525365_._3_._peg_._311 or 525365_._3_._peg_._1260.
- L-Glutamine + Glyceraldehyde3-phosphate + D-Ribulose5-phosphate => 3 H2O + Phosphate + Pyridoxal phosphate + L-Glutamate + H+ in the cytosol. Pyridoxal 5-phosphate synthase, no gene assigned.

Genes: 525365_._3_._peg_._749, 525365_._3_._peg_._311, 525365_._3_._peg_._1260, 525365_._3_._peg_._1262